Drug metabolism - cytochrome P450 in an organism or community that the file does not name
Subsystem of HOT1A3_Majority_nogap_model_SEED_model (wosnat/HOT1A3-model), a genome-scale metabolic model of an organism or community that the file does not name. It holds 6 reactions and 13 genes.
The model file names no subsystems; reactions are grouped by the subsystem or pathway that their identifiers have in BiGG, VMH, KEGG or MetaCyc, so a group may be only a fragment of its pathway.

1. 4 glutathionyl cyclophosphamide hydrolase (rxn11808_c0), EC 2.5.1.18
   GSH + Aldophosphamide <=> H2O + 4-Glutathionyl cyclophosphamide  (cytosol_0)
   Genes: ACZ81_RS18235 or ACZ81_RS08480 or ACZ81_RS15455 or ACZ81_RS00775 or ACZ81_RS14980 or ACZ81_RS19825

2. 4-hydroxy-5-phenyltetrahydro-1,3-oxazin-2-one:NAD+ oxidoreductase (rxn11838_c0), EC 1.1.1.1
   NAD + 4-Hydroxy-5-phenyltetrahydro-1,3-oxazin-2-one <=> NADH + H+ + 5-Phenyl-1,3-oxazinane-2,4-dione  (cytosol_0)
   Genes: ACZ81_RS02770 or ACZ81_RS01595 or ACZ81_RS07000 or ACZ81_RS11285 or ACZ81_RS15785 or ACZ81_RS08955

3. Monoethylglycinexylidide amidohydrolase (rxn12033_c0), EC 3.1.1.1
   H2O + Monoethylglycinexylidide <=> H+ + 2,6-DMA + N-Ethylglycine  (cytosol_0)
   Genes: ACZ81_RS00530

4. Lidocaine amidohydrolase (rxn11828_c0), EC 3.1.1.1
   H2O + Lidocaine <=> H+ + 2,6-DMA + N,N-Diethylglycine  (cytosol_0)
   Genes: ACZ81_RS00530

5. alcophosphamide:NAD+ oxidoreductase (rxn11809_c0), EC 1.1.1.1
   NADH + H+ + Aldophosphamide <=> NAD + Alcophosphamide  (cytosol_0)
   Genes: ACZ81_RS01595 or ACZ81_RS02770 or ACZ81_RS08955 or ACZ81_RS15785 or ACZ81_RS11285 or ACZ81_RS07000

6. 2-phenyl-1,3-propanediol monocarbamate:NAD+ oxidoreductase (rxn11834_c0), EC 1.1.1.1
   NAD + 2-Phenyl-1,3-propanediol monocarbamate <=> NADH + H+ + 3-Carbamoyl-2-phenylpropionaldehyde  (cytosol_0)
   Genes: ACZ81_RS02770 or ACZ81_RS01595 or ACZ81_RS11285 or ACZ81_RS15785 or ACZ81_RS08955 or ACZ81_RS07000

Genes: ACZ81_RS18235, ACZ81_RS08480, ACZ81_RS15455, ACZ81_RS00775, ACZ81_RS14980, ACZ81_RS19825, ACZ81_RS02770, ACZ81_RS01595, ACZ81_RS07000, ACZ81_RS11285, ACZ81_RS15785, ACZ81_RS08955, ACZ81_RS00530